One subsystem of iEKO11_1354 (pascalaldo/bigg_models_data), a genome-scale metabolic model of an organism or community that the file does not name: 10 reactions and 9 genes.

1. phosphoribosylpyrophosphate synthetase, EC 2.7.6.1
   ATP + alpha-D-Ribose 5-phosphate <-> 5-Phospho-alpha-D-ribose 1-diphosphate + H+ + AMP  (cytosol)
   Genes: EKO11_2647

2. ATP phosphoribosyltransferase, EC 2.4.2.17
   5-Phospho-alpha-D-ribose 1-diphosphate + ATP -> Diphosphate + 1-(5-Phosphoribosyl)-ATP  (cytosol)
   Genes: EKO11_1775

3. phosphoribosyl-ATP pyrophosphatase, EC 3.6.1.31
   1-(5-Phosphoribosyl)-ATP + H2O -> H+ + Diphosphate + 1-(5-Phosphoribosyl)-AMP  (cytosol)
   Genes: EKO11_1768

4. phosphoribosyl-AMP cyclohydrolase, EC 3.5.4.19
   H2O + 1-(5-Phosphoribosyl)-AMP -> 1-(5-Phosphoribosyl)-5-[(5-phosphoribosylamino)methylideneamino]imidazole-4-carboxamide  (cytosol)
   Genes: EKO11_1768

5. 1-(5-phosphoribosyl)-5-[(5-phosphoribosylamino)methylideneamino)imidazole-4-carboxamide isomerase, EC 5.3.1.16
   1-(5-Phosphoribosyl)-5-[(5-phosphoribosylamino)methylideneamino]imidazole-4-carboxamide <-> 5-[(5-phospho-1-deoxyribulos-1-ylamino)methylideneamino]-1-(5-phosphoribosyl)imidazole-4-carboxamide  (cytosol)
   Genes: EKO11_1770

6. Imidazole-glycerol-3-phosphate synthase, EC 2.4.2.-, 4.1.3.-, 4.3.2.
   L-Glutamine + 5-[(5-phospho-1-deoxyribulos-1-ylamino)methylideneamino]-1-(5-phosphoribosyl)imidazole-4-carboxamide -> H+ + 5-Amino-1-(5-Phospho-D-ribosyl)imidazole-4-carboxamide + L-Glutamate + D-erythro-1-(Imidazol-4-yl)glycerol 3-phosphate  (cytosol)
   Genes: EKO11_1771 and EKO11_1769

7. imidazoleglycerol-phosphate dehydratase, EC 4.2.1.19
   D-erythro-1-(Imidazol-4-yl)glycerol 3-phosphate -> H2O + 3-(Imidazol-4-yl)-2-oxopropyl phosphate  (cytosol)
   Genes: EKO11_1772

8. histidinol-phosphate transaminase, EC 2.6.1.9
   3-(Imidazol-4-yl)-2-oxopropyl phosphate + L-Glutamate -> L-Histidinol phosphate + 2-Oxoglutarate  (cytosol)
   Genes: EKO11_1773

9. histidinol-phosphatase, EC 3.1.3.15
   L-Histidinol phosphate + H2O -> L-Histidinol + Phosphate  (cytosol)
   Genes: EKO11_1772

10. histidinol dehydrogenase, EC 1.1.1.23
   H2O + L-Histidinol + 2 Nicotinamide adenine dinucleotide -> 3 H+ + L-Histidine + 2 Nicotinamide adenine dinucleotide - reduced  (cytosol)
   Genes: EKO11_1774

Genes: EKO11_1775, EKO11_1774, EKO11_1772, EKO11_1773, EKO11_1771, EKO11_1769, EKO11_1768, EKO11_1770, EKO11_2647

Subsystem: Histidine Metabolism